GCF_964065435.1_Pediococcus_parvulus_CIRM-BIA2501_protein_gapfilled_noO2_appliedMedium (Shinzen31/models_gapfilled): Amino sugar and nucleotide sugar metabolism
Organism: an organism or community that the file does not name
13 reactions and 12 genes.
The model file names no subsystems; reactions are grouped by the subsystem or pathway that their identifiers have in BiGG, VMH, KEGG or MetaCyc, so a group may be only a fragment of its pathway.

- D-Glucosamine1-phosphate + Acetyl-CoA → N-Acetyl-D-glucosamine1-phosphate + CoA + H+ in the cytosol. Acetyl-CoA:D-glucosamine-1-phosphate N-acetyltransferase (EC 2.3.1.157), encoded by WP_057784911.1 and WP_057784911.1.
- UTP + N-Acetyl-D-glucosamine1-phosphate → PPi + UDP-N-acetylglucosamine in the cytosol. UTP:N-acetyl-alpha-D-glucosamine-1-phosphate uridylyltransferase (EC 2.7.7.23), encoded by WP_057784911.1 and WP_057784911.1.
- UDP-N-acetylglucosamine ⇌ UDP-N-acetyl-D-mannosamine in the cytosol. UDP-N-acetyl-D-glucosamine 2-epimerase (EC 5.1.3.14), encoded by WP_057784576.1.
- H2O + UDP-N-acetylglucosamine → N-Acetyl-D-mannosamine + UDP in the cytosol. UDP-N-acetyl-D-glucosamine 2-epimerase (EC 3.2.1.183, 5.1.3.14), encoded by WP_057784576.1.
- ATP + N-Acetyl-D-mannosamine → N-Acetylmannosamine 6-phosphate + ADP + H+ in the cytosol. ATP:N-acyl-D-mannosamine 6-phosphotransferase (EC 2.7.1.60), encoded by WP_367365174.1.
- UDP-N-acetylglucosamine + Phosphoenolpyruvate → Phosphate + UDP-N-acetylglucosamine enolpyruvate in the cytosol. Phosphoenolpyruvate:UDP-N-acetyl-D-glucosamine 1-carboxyvinyl-transferase (EC 2.5.1.7), encoded by WP_068808101.1 or WP_057783596.1.
- NADP + UDP-MurNAc ⇌ UDP-N-acetylglucosamine enolpyruvate + NADPH + H+ in the cytosol. UDP-N-acetylmuramate:NADP+ oxidoreductase (EC 1.1.1.158, 1.3.1.98), encoded by WP_068808210.1.
- UDP-N-acetylglucosamine ⇌ UDP-N-acetyl-D-galactosamine in the cytosol. UDP-N-acetyl-D-glucosamine 4-epimerase (EC 5.1.3.2, 5.1.3.7), no gene assigned. MetaNetX MNXR105027.
- UDP → UDP-N-acetylglucosamine in the cytosol. UDP-N-acetyl-D-glucosamine:chitin 4-beta-N-acetylglucosaminyl-transferase (EC 2.4.1.16), no gene assigned. Rhea 16638, 16640; MetaNetX MNXR107446, MNXR115767.
- D-Glucosamine1-phosphate ⇌ D-Glucosamine phosphate in the cytosol. D-Glucosamine 1-phosphate 1,6-phosphomutase (EC 5.4.2.10), encoded by WP_367364986.1 or WP_367364996.1.
- N-Acetyl-D-glucosamine 6-phosphate + H2O ⇌ D-Glucosamine phosphate + Acetate in the cytosol. N-Acetyl-D-glucosamine-6-phosphate amidohydrolase (EC 3.5.1.25), encoded by WP_057784637.1 or WP_367365313.1.
- H2O + D-Glucosamine phosphate → NH3 + D-fructose-6-phosphate in the cytosol. D-glucosamine-6-phosphate aminohydrolase (ketol isomerizing) (EC 3.5.99.6), encoded by WP_068806163.1.
- H2O + MurNAc 6-phosphate ⇌ H+ + D-Lactate + N-Acetyl-D-glucosamine 6-phosphate in the cytosol. N-acetylmuramate 6-phosphate hydro-lyase (N-acetyl-D-glucosamine 6-phosphate forming) (EC 4.2.1.126), encoded by WP_057784999.1.